Cyanoamino acid metabolism in Staphylococcus aureus Bmb9393
Subsystem of 1321369.3 (emmamglass/PATHGENN), a genome-scale metabolic model of Staphylococcus aureus Bmb9393. It holds 3 reactions and 2 genes.
The model file names no subsystems; reactions are grouped by the subsystem or pathway that their identifiers have in BiGG, VMH, KEGG or MetaCyc, so a group may be only a fragment of its pathway.
The model names genes by KEGG entries, such as mfol:DXT68_14260. These are probably homologs, not this organism's own genes.

reaction | equation | compartment | EC | gene rule | PMID
rxn15343_c: (R)-Prunasin beta-D-glucohydrolase | H2O + (R)-Prunasin <=> Mandelonitrile + ALPHA-D-GLUCOSE | cytosol | 3.2.1.118 | mfol:DXT68_14260 | -
rxn15387_c: amygdalin beta-glucosidase | (R)-Prunasin + ALPHA-D-GLUCOSE <=> (R)-Amygdalin + H2O | cytosol | 3.2.1.117 | mfol:DXT68_14260 | -
rxn02791_c: (5-Glutamyl)-peptide:amino-acid 5-glutamyltransferase | L-3-Cyanoalanine + L-Glutamate <=> gamma-Glutamyl-beta-cyanoalanine + H2O | cytosol | 2.3.2.2 | suk:SAA6008_00179 | -